Purine metabolism in an organism or community that the file does not name
Subsystem of Bordetella_SEED_model (Devlin-Moyer/macaw), a genome-scale metabolic model of an organism or community that the file does not name. It holds 38 reactions and 35 genes.
The model file names no subsystems; reactions are grouped by the subsystem or pathway that their identifiers have in BiGG, VMH, KEGG or MetaCyc, so a group may be only a fragment of its pathway.

- H2O + cAMP <-> AMP + H+ in the cytosol_0. Adenosine 3',5'-phosphate 5'-nucleotidohydrolase (EC 3.1.4.17, 3.1.4.53), encoded by BP3747 or BP0123.
- H2O + Guanosine 3',5'-bis(diphosphate) -> PPi + GDP in the cytosol_0. guanosine 3 5 bisdiphosphate 3 diphosphohydrolase (EC 3.1.7.2), encoded by BP1576.
- ATP + AMP + H+ <-> 2 ADP in the cytosol_0. ATP:AMP phosphotransferase (EC 2.7.4.3), encoded by BP2769.
- H2O + AMP <-> ribose-5-phosphate + Adenine in the cytosol_0. AMP phosphoribohydrolase (EC 3.2.2.4), encoded by BP1583.
- H2O + Adenosine <-> D-Ribose + Adenine in the cytosol_0. Adenosine ribohydrolase (EC 3.2.2.1, 3.2.2.7, 3.2.2.8), encoded by BP3068.
- PRPP + Adenine -> PPi + AMP + H+ in the cytosol_0. AMP diphosphate phospho D ribosyltransferase (EC 2.4.2.7, 2.4.2.8), encoded by BP0264.
- H2O + cGMP <-> H+ + GMP in the cytosol_0. Guanosine 3',5'-cyclic phosphate 5'-nucleotidohydrolase (EC 3.1.4.17, 3.1.4.35), encoded by BP0123 or BP3747.
- ATP + H+ + GMP <-> ADP + GDP in the cytosol_0. ATP GMP phosphotransferase (EC 2.7.4.8), encoded by BP1578 or BP1578.
- H2O + L-Glutamine + PRPP -> PPi + L-Glutamate + H+ + 5-Phosphoribosylamine in the cytosol_0. 5 phosphoribosylamine diphosphate phospho alpha D ribosyltransferase glutamate amidating (EC 2.4.2.14), encoded by BP1415 or BP3262.
- ATP + Glycine + 5-Phosphoribosylamine -> ADP + Phosphate + H+ + GAR in the cytosol_0. 5-Phospho-D-ribosylamine:glycine ligase (ADP-forming) (EC 6.3.4.13), encoded by BP2309.
- ATP + GDP <-> ADP + GTP in the cytosol_0. ATP GDP phosphotransferase (EC 2.7.4.6), encoded by BP2202.
- GTP + L-Aspartate + IMP -> Phosphate + GDP + 2 H+ + Adenylosuccinate in the cytosol_0. IMP:L-aspartate ligase (GDP-forming) (EC 6.3.4.4), encoded by BP2188.
- Adenylosuccinate <-> AMP + Fumarate in the cytosol_0. N6 1 2 dicarboxyethylAMP AMP lyase fumarate forming (EC 4.3.2.2), encoded by BP2890 or BP2890.
- SAICAR <-> H+ + Fumarate + AICAR in the cytosol_0. 1 5 Phosphoribosyl 5 amino 4 N succinocarboxamide imidazole AMP lyase (EC 4.3.2.2), encoded by BP2890 or BP2890.
- 10-Formyltetrahydrofolate + AICAR <-> Tetrahydrofolate + FAICAR in the cytosol_0. 10 Formyltetrahydrofolate 5 phosphoribosyl 5 amino 4 imidazolecarboxamide formyltransferase (EC 2.1.2.3), encoded by BP3416 and BP3416.
- H2O + IMP <-> FAICAR in the cytosol_0. IMP 1,2-hydrolase (decyclizing) (EC 2.1.2.3, 3.5.4.10), encoded by BP3416 and BP3416.
- H2O + AppppA -> 2 ADP in the cytosol_0. P1 P4 bis5 adenosyl tetraphosphate nucleotidebisphosphohydrolase (EC 3.6.1.41), encoded by BP0324.
- ATP + H+ + dGMP <-> ADP + dGDP in the cytosol_0. ATP:(d)GMP phosphotransferase (EC 2.7.4.12, 2.7.4.8), encoded by BP1578 or BP1578.
- ATP + dGDP <-> ADP + dGTP in the cytosol_0. ATP dGDP phosphotransferase (EC 2.7.4.6), encoded by BP2202.
- PRPP + Guanine -> PPi + H+ + GMP in the cytosol_0. GMP diphosphate 5 phospho alpha D ribosyltransferase (EC 2.4.2.22, 2.4.2.7, 2.4.2.8), encoded by BP2187.
- ATP + L-Aspartate + 5'-Phosphoribosyl-4-carboxy-5-aminoimidazole -> ADP + Phosphate + H+ + SAICAR in the cytosol_0. 1 5 Phosphoribosyl 5 amino 4 carboxyimidazole L aspartate ligase ADP forming (EC 6.3.2.6), encoded by BP1521 or BP0242.
- ATP + IDP <-> ADP + ITP in the cytosol_0. ATP IDP phosphotransferase (EC 2.7.4.6), encoded by BP2202.
- H2O + ADPribose -> AMP + 2 H+ + ribose-5-phosphate in the cytosol_0. ADPribose ribophosphohydrolase (EC 3.6.1.-, 3.6.1.13, 3.6.1.21), encoded by BP1194.
- ADP + trdrd -> H2O + dADP + trdox in the cytosol_0. 2 Deoxyadenosine 5 diphosphate oxidized thioredoxin 2 oxidoreductase (EC 1.17.4.1), encoded by BP2984 or BP2983.
- ATP + H+ + dAMP <-> ADP + dADP in the cytosol_0. ATP dAMP phosphotransferase (EC 2.7.4.11, 2.7.4.3), encoded by BP2769.
- ATP + dADP <-> ADP + dATP in the cytosol_0. ATP dADP phosphotransferase (EC 2.7.4.6), encoded by BP2202.
- ATP + Sulfate <-> PPi + APS in the cytosol_0. ATP:sulfate adenylyltransferase (EC 2.7.7.4), encoded by BP0970A.
- ATP + GTP <-> AMP + 2 H+ + Guanosine 5'-triphosphate,3'-diphosphate in the cytosol_0. ATP GTP 3 diphosphotransferase (EC 2.7.6.5), encoded by BP3587 or BP1576.
- H2O + 2 H+ + Urea -> CO2 + 2 NH3 in the cytosol_0. Urea amidohydrolase (EC 3.5.1.5), encoded by (BP3171 and BP3168 and BP3169) or (BP3172 and unknown genes and BP3166).
- H2O + NAD + IMP <-> NADH + H+ + XMP in the cytosol_0. IMP:NAD+ oxidoreductase (EC 1.1.1.205), encoded by BP2625.
- H2O + ATP + L-Glutamine + N-Formyl-GAR -> ADP + Phosphate + L-Glutamate + H+ + 5'-Phosphoribosylformylglycinamidine in the cytosol_0. 5 Phosphoribosylformylglycinamide L glutamine amido ligase ADP forming (EC 6.3.5.3), encoded by BP2668 and BP2668 and unknown gene.
- ATP + 5'-Phosphoribosylformylglycinamidine <-> ADP + Phosphate + H+ + AIR in the cytosol_0. 2 Formamido N1 5 phosphoribosylacetamidine cyclo ligase ADP forming (EC 6.3.3.1), encoded by BP0242 or BP0242.
- ATP + Adenosine <-> ADP + AMP + H+ in the cytosol_0. ATP:adenosine 5'-phosphotransferase (EC 2.7.1.20, 2.7.1.74), encoded by BP3817.
- GDP + trdrd -> H2O + dGDP + trdox in the cytosol_0. 2 Deoxyguanosine 5 diphosphate oxidized thioredoxin 2 oxidoreductase (EC 1.17.4.1), encoded by BP2984 or BP2983.
- H2O + 5-Hydroxyisourate -> H+ + 5-Hydroxy-2-oxo-4-ureido-2,5-dihydro-1H-imidazole-5-carboxylate in the cytosol_0. 5-Hydroxyisourate amidohydrolase (EC 3.5.2.17), encoded by BP0322 or BP3035.
- 5-Hydroxy-2-oxo-4-ureido-2,5-dihydro-1H-imidazole-5-carboxylate -> CO2 + (R)-Allantoin in the cytosol_0. rxn04457, encoded by unknown gene.
- H2O + H+ + Guanine -> NH3 + XAN in the cytosol_0. Guanine aminohydrolase (EC 3.5.4.3), encoded by BP2880.
- PRPP + XAN -> PPi + H+ + XMP in the cytosol_0. XMP:pyrophosphate phosphoribosyltransferase (EC 2.4.2.22, 2.4.2.8), encoded by BP2187.